One subsystem of SRR22360817_bin.7 (ParkinsonLab/Chicken_microbiome), a genome-scale metabolic model of an organism or community that the file does not name: 4 reactions and 2 genes.

1. N-Acetyl-D-glucosamine-6-phosphate amidohydrolase, EC 3.5.1.25, 3.5.1.80
   H2O + N-Acetyl-D-glucosamine 6-phosphate -> Acetate + D-Glucosamine phosphate  (cytosol)
   Genes: k141_11480_348_1337

2. N-Acetyl-D-galactosamine 6-phosphate amidohydrolase, EC 3.5.1.25, 3.5.1.80
   H2O + N-Acetyl-D-galactosamine 6-phosphate <-> Acetate + D-Galactosamine 6-phosphate  (cytosol)
   Genes: k141_11480_348_1337

3. D-glucosamine-6-phosphate aminohydrolase (ketol isomerizing), EC 3.5.99.6, 5.3.1.10
   H2O + D-Glucosamine phosphate -> NH3 + D-fructose-6-phosphate  (cytosol)
   Genes: k141_25032_383_1066

4. D-glucosamine-6-phosphate aminohydrolase (ketol isomerizing), EC 3.5.99.6, 5.3.1.10
   H2O + D-Glucosamine phosphate -> NH3 + 6-O-phosphonato-beta-D-fructofuranose  (cytosol)
   Genes: k141_25032_383_1066

Subsystem: N-acetylglucosamine degradation I